Primary bile acid biosynthesis in Lactiplantibacillus plantarum
Subsystem of Lactobacillus plantarum strain Nizo2535 (Tjmoutinho/Lactobacillus), a genome-scale metabolic model of Lactiplantibacillus plantarum. It holds 6 reactions and 5 genes.
The model file names no subsystems; reactions are grouped by the subsystem or pathway that their identifiers have in BiGG, VMH, KEGG or MetaCyc, so a group may be only a fragment of its pathway.

1. chenodeoxycholoyltaurine amidohydrolase, EC 3.5.1.24, 3.5.1.74
   H2O + Taurochenodeoxycholate <-> Taurine + Chenodiol  (cytosol)
   Genes: 1590_._207_._peg_._2646

2. Taurocholate amidohydrolase, EC 3.5.1.24
   H2O + Taurocholate <-> Taurine + Cholate  (cytosol)
   Genes: 1590_._207_._peg_._2646

3. Glycocholate amidohydrolase, EC 3.5.1.24
   H2O + Glycocholate <-> Glycine + Cholate  (cytosol)
   Genes: 1590_._207_._peg_._2646

4. Glycochenodeoxycholate amidohydrolase, EC 3.5.1.24
   H2O + Glycochenodeoxycholate <-> Glycine + Chenodiol  (cytosol)
   Genes: 1590_._207_._peg_._2646

5. 3alpha,7alpha,12alpha-trihydroxy-5beta-cholanoyl-CoA:propanoyl-CoA C-acyltransferase, EC 2.3.1.176
   Propionyl-CoA + Choloyl-CoA <-> CoA + 3alpha,7alpha,12alpha-Trihydroxy-5beta-24-oxocholestanoyl-CoA  (cytosol)
   Genes: 1590_._207_._peg_._123 or 1590_._207_._peg_._1257 or 1590_._207_._peg_._1949 or 1590_._207_._peg_._549

6. Propanoyl-CoA:acetyl-CoA C-acyltransferase, EC 2.3.1.176
   Propionyl-CoA + Chenodeoxycholoyl-CoA <-> CoA + 3alpha,7alpha-Dihydroxy-5beta-24-oxocholestanoyl-CoA  (cytosol)
   Genes: 1590_._207_._peg_._123 or 1590_._207_._peg_._1257 or 1590_._207_._peg_._1949 or 1590_._207_._peg_._549

Genes: 1590_._207_._peg_._2646, 1590_._207_._peg_._123, 1590_._207_._peg_._1257, 1590_._207_._peg_._1949, 1590_._207_._peg_._549